Glyoxylate and dicarboxylate metabolism in [Clostridium] clostridioforme 2 (metagenomic species pangenome msp_0135)
Subsystem of Gut microbiome atlas model msp_0135, a genome-scale metabolic model of [Clostridium] clostridioforme 2 (metagenomic species pangenome msp_0135). It holds 12 reactions.
The model file names no subsystems; reactions are grouped by the subsystem or pathway that their identifiers have in BiGG, VMH, KEGG or MetaCyc, so a group may be only a fragment of its pathway.

- Tartrate -> H2O + Oxaloacetate in the cytosol. (R,R)-Tartrate hydro-lyase (EC 4.2.1.32, 4.2.1.81), no gene assigned.
- NAD + Formate -> NADH + CO2 in the cytosol. Formate:NAD+ oxidoreductase (EC 1.2.1.2), no gene assigned.
- NAD + Glycine + Tetrahydrofolate <-> NADH + CO2 + NH3 + 5-10-Methylenetetrahydrofolate in the cytosol. glycine synthase (EC 2.1.2.10), no gene assigned.
- H2O + 2-Phosphoglycolate -> Phosphate + H+ + Glycolate in the cytosol. 2-Phosphoglycolate phosphohydrolase (EC 3.1.3.18), no gene assigned.
- O2 + Glycolate -> H2O2 + Glyoxalate in the cytosol. (S)-2-Hydroxy-acid:oxygen 2-oxidoreductase (EC 1.1.3.15), no gene assigned.
- NADH + Glyoxalate + H+ -> NAD + Glycolate in the cytosol. Glycolate:NAD+ oxidoreductase (EC 1.1.1.26, 1.1.1.29), no gene assigned.
- NADH + H+ + Tartronate semialdehyde -> NAD + Glycerate in the cytosol. (R)-Glycerate:NAD+ oxidoreductase (EC 1.1.1.60), no gene assigned.
- NADPH + H+ + Tartronate semialdehyde -> NADP + Glycerate in the cytosol. (R)-Glycerate:NADP+ oxidoreductase (EC 1.1.1.60), no gene assigned.
- NAD + 1,2-Ethanediol <-> NADH + H+ + Glycolaldehyde in the cytosol. Glycol:NAD+ oxidoreductase (EC 1.1.1.77), no gene assigned.
- H2O + NAD + Glycolaldehyde -> NADH + 2 H+ + Glycolate in the cytosol. glycolaldehyde:NAD+ oxidoreductase (EC 1.2.1.21), no gene assigned.
- (R)-3-Hydroxybutanoyl-CoA <-> H2O + Crotonyl-CoA in the cytosol. (3R)-3-Hydroxybutanoyl-CoA hydro-lyase (EC 4.2.1.55), no gene assigned.
- 2-Oxoglutarate + L-Glutamine + 2 H+ + 2 Reducedferredoxin -> 2 L-Glutamate + 2 Oxidizedferredoxin in the cytosol. L-Glutamate:ferredoxin oxidoreductase (transaminating) (EC 1.4.7.1), no gene assigned.